Pathway: Metabolic pathways - Campylobacter sp. VBCF_01 NA2
KEGG pathway camv01100
Organism: Campylobacter sp. VBCF_01 NA2 (Prokaryotes > Bacteria > Campylobacterota > Campylobacter)
Genes are placed on KEGG's reference pathway by orthology. The organism may not use every step.
Only part of this genome's gene assignments is listed here.
Class: Pathway map

## UDP-GlcNAc biosynthesis, prokaryotes, Fru-6P => UDP-GlcNAc (module M00909, complete in this genome)
Step 1: D-Fructose 6-phosphate <=> D-Glucosamine 6-phosphate. Reaction R00768.
Step 2: D-Glucosamine 6-phosphate <=> alpha-D-Glucosamine 1-phosphate. Reaction R02060.
Step 3: alpha-D-Glucosamine 1-phosphate <=> N-Acetyl-alpha-D-glucosamine 1-phosphate. Acetyl-CoA + alpha-D-Glucosamine 1-phosphate <=> CoA + N-Acetyl-alpha-D-glucosamine 1-phosphate (R05332, EC 2.3.1.157). Catalysed by bifunctional UDP-N-acetylglucosamine pyrophosphorylase / glucosamine-1-phosphate N-acetyltransferase: glmU (PF027_03200).
Step 4: N-Acetyl-alpha-D-glucosamine 1-phosphate <=> UDP-N-acetyl-alpha-D-glucosamine. UTP + N-Acetyl-alpha-D-glucosamine 1-phosphate <=> Diphosphate + UDP-N-acetyl-alpha-D-glucosamine (R00416, EC 2.7.7.23). Catalysed by bifunctional UDP-N-acetylglucosamine pyrophosphorylase / glucosamine-1-phosphate N-acetyltransferase: glmU.

## Deoxyribonucleotide biosynthesis, ADP/GDP/CDP/UDP => dATP/dGTP/dCTP/dUTP (module M00053, partly present)
Step 1: ADP <=> dADP. Reaction R02017.
Step 2: dADP <=> dATP. ATP + dADP <=> ADP + dATP (R01137, EC 2.7.4.6). Catalysed by nucleoside-diphosphate kinase: ndk (PF027_06695).
Step 3: New starting compound: GDP <=> dGDP. Reaction R02019.
Step 4: dGDP <=> dGTP. ATP + dGDP <=> ADP + dGTP (R01857, EC 2.7.4.6). Catalysed by nucleoside-diphosphate kinase: ndk.
Step 5: New starting compound: CDP <=> dCDP. Reaction R02024.
Step 6: dCDP <=> dCTP. ATP + dCDP <=> ADP + dCTP (R02326, EC 2.7.4.6). Catalysed by nucleoside-diphosphate kinase: ndk.
Step 7: New starting compound: UDP <=> dUDP. Reaction R02018.
Step 8: dUDP <=> dUTP. ATP + dUDP <=> ADP + dUTP (R02331, EC 2.7.4.6). Catalysed by nucleoside-diphosphate kinase: ndk.

## Guanine ribonucleotide biosynthesis, IMP => GDP,GTP (module M00050, partly present)
Step 1: IMP <=> Xanthosine 5'-phosphate. Reaction R01130.
Step 2: Xanthosine 5'-phosphate <=> GMP. ATP + Xanthosine 5'-phosphate + Ammonia <=> AMP + Diphosphate + GMP (R01230, EC 6.3.5.2). Catalysed by GMP synthase (glutamine-hydrolysing): guaA (PF027_06345). Alternatively: ATP + Xanthosine 5'-phosphate + L-Glutamine + H2O <=> AMP + Diphosphate + GMP + L-Glutamate (R01231, EC 6.3.5.2). Catalysed by GMP synthase (glutamine-hydrolysing): guaA.
Step 3: GMP <=> GDP. Reaction R00332.
Step 4: GDP <=> GTP. ATP + GDP <=> ADP + GTP (R00330, EC 2.7.4.6). Catalysed by nucleoside-diphosphate kinase: ndk.

## Adenine ribonucleotide biosynthesis, IMP => ADP,ATP (module M00049, partly present)
Step 1: IMP <=> N6-(1,2-Dicarboxyethyl)-AMP. Reaction R01135.
Step 2: N6-(1,2-Dicarboxyethyl)-AMP <=> AMP. N6-(1,2-Dicarboxyethyl)-AMP <=> Fumarate + AMP (R01083, EC 4.3.2.2). Catalysed by adenylosuccinate lyase: purB (PF027_08095).
Step 3: AMP => ADP. Reaction R00127 or R00333.
Step 4: ADP <=> ATP. ATP + NDP <=> ADP + Nucleoside triphosphate (R00331, EC 2.7.4.6). Catalysed by nucleoside-diphosphate kinase: ndk.

## Further reactions
* L-Methionine <=> S-Adenosyl-L-methionine. Orthophosphate + Diphosphate + S-Adenosyl-L-methionine <=> ATP + L-Methionine + H2O (R00177, EC 2.5.1.6). Catalysed by S-adenosylmethionine synthetase: metK (PF027_04005).
* 5'-Phosphoribosyl-N-formylglycinamide <=> 2-(Formamido)-N1-(5'-phosphoribosyl)acetamidine. ATP + 5'-Phosphoribosyl-N-formylglycinamide + L-Glutamine + H2O <=> ADP + Orthophosphate + 2-(Formamido)-N1-(5'-phosphoribosyl)acetamidine + L-Glutamate (R04463, EC 6.3.5.3). Catalysed by phosphoribosylformylglycinamidine synthase subunit PurL: purL (PF027_03295).
* 2-(Formamido)-N1-(5'-phosphoribosyl)acetamidine <=> Aminoimidazole ribotide. ATP + 2-(Formamido)-N1-(5'-phosphoribosyl)acetamidine <=> ADP + Orthophosphate + Aminoimidazole ribotide (R04208, EC 6.3.3.1). Catalysed by phosphoribosylformylglycinamidine cyclo-ligase: purM (PF027_08195).
* 1-(5'-Phosphoribosyl)-5-amino-4-(N-succinocarboxamide)-imidazole <=> 1-(5'-Phosphoribosyl)-5-amino-4-imidazolecarboxamide. 1-(5'-Phosphoribosyl)-5-amino-4-(N-succinocarboxamide)-imidazole <=> Fumarate + 1-(5'-Phosphoribosyl)-5-amino-4-imidazolecarboxamide (R04559, EC 4.3.2.2). Catalysed by adenylosuccinate lyase: purB.
* Phosphoenolpyruvate <=> Pyruvate. ATP + Pyruvate <=> ADP + Phosphoenolpyruvate (R00200, EC 2.7.1.40). Catalysed by pyruvate kinase: pyk (PF027_03995).
* 3-(Imidazol-4-yl)-2-oxopropyl phosphate <=> L-Histidinol phosphate. L-Histidinol phosphate + 2-Oxoglutarate <=> 3-(Imidazol-4-yl)-2-oxopropyl phosphate + L-Glutamate (R03243, EC 2.6.1.9). Catalysed by histidinol-phosphate aminotransferase: hisC (PF027_06465).
* L-Glutamate <=> L-Glutamyl-tRNA(Glu). tRNA(Glu) + L-Glutamate + ATP <=> L-Glutamyl-tRNA(Glu) + Diphosphate + AMP (R05578, EC 6.1.1.17, 6.1.1.24). Catalysed by glutamyl-tRNA synthetase: gltX (PF027_00615); nondiscriminating glutamyl-tRNA synthetase: gltX (PF027_02075).
* (2S,4S)-4-Hydroxy-2,3,4,5-tetrahydrodipicolinate <=> 2,3,4,5-Tetrahydrodipicolinate. 2,3,4,5-Tetrahydrodipicolinate + NAD+ + H2O <=> (2S,4S)-4-Hydroxy-2,3,4,5-tetrahydrodipicolinate + NADH + H+ (R04198, EC 1.17.1.8). Catalysed by 4-hydroxy-tetrahydrodipicolinate reductase: dapB (PF027_07095).
* (2S,4S)-4-Hydroxy-2,3,4,5-tetrahydrodipicolinate <=> 2,3,4,5-Tetrahydrodipicolinate. 2,3,4,5-Tetrahydrodipicolinate + NADP+ + H2O <=> (2S,4S)-4-Hydroxy-2,3,4,5-tetrahydrodipicolinate + NADPH + H+ (R04199, EC 1.17.1.8). Catalysed by 4-hydroxy-tetrahydrodipicolinate reductase: dapB.
* 2-Dehydro-3-deoxy-D-arabino-heptonate 7-phosphate <=> 3-Dehydroquinate. 2-Dehydro-3-deoxy-D-arabino-heptonate 7-phosphate <=> 3-Dehydroquinate + Orthophosphate (R03083, EC 4.2.3.4). Catalysed by 3-dehydroquinate synthase: aroB (PF027_02745).
* Orotate + 5-Phospho-alpha-D-ribose 1-diphosphate <=> Orotidine 5'-phosphate. Orotidine 5'-phosphate + Diphosphate <=> Orotate + 5-Phospho-alpha-D-ribose 1-diphosphate (R01870, EC 2.4.2.10). Catalysed by orotate phosphoribosyltransferase: pyrE (PF027_07735).
* L-Threonine <=> 2-Oxobutanoate. L-Threonine <=> 2-Oxobutanoate + Ammonia (R00996, EC 4.3.1.19). Catalysed by threonine dehydratase: ilvA (PF027_02375).
* dTDP <=> dTTP. ATP + dTDP <=> ADP + dTTP (R02093, EC 2.7.4.6). Catalysed by nucleoside-diphosphate kinase: ndk.
* L-Tyrosine <=> 3-(4-Hydroxyphenyl)pyruvate. L-Tyrosine + 2-Oxoglutarate <=> 3-(4-Hydroxyphenyl)pyruvate + L-Glutamate (R00734, EC 2.6.1.9). Catalysed by histidinol-phosphate aminotransferase: hisC.
* Nitrate <=> Nitrite. Nitrite + Acceptor + H2O <=> Nitrate + Reduced acceptor (R00798, EC 1.7.99.-). Catalysed by nitrate reductase (cytochrome): napA (PF027_05035).
* Nitrate <=> Nitrite. 2 Ferrocytochrome + Nitrate <=> 2 Ferricytochrome + Nitrite + H2O (R03071, EC 1.9.6.1). Catalysed by nitrate reductase (cytochrome): napA.
* L-Serine <=> Pyruvate. L-Serine <=> Pyruvate + Ammonia (R00220, EC 4.3.1.19). Catalysed by threonine dehydratase: ilvA.
* UDP <=> UTP. ATP + UDP <=> ADP + UTP (R00156, EC 2.7.4.6). Catalysed by nucleoside-diphosphate kinase: ndk.
* CTP <=> CDP. ATP + CDP <=> ADP + CTP (R00570, EC 2.7.4.6). Catalysed by nucleoside-diphosphate kinase: ndk.
* UDP-alpha-D-galactose <=> UDP-glucose. UDP-glucose <=> UDP-alpha-D-galactose (R00291, EC 5.1.3.2). Catalysed by UDP-glucose 4-epimerase: galE (PF027_05210).
* Phenylpyruvate <=> L-Phenylalanine. L-Phenylalanine + 2-Oxoglutarate <=> Phenylpyruvate + L-Glutamate (R00694, EC 2.6.1.9). Catalysed by histidinol-phosphate aminotransferase: hisC.
* Ubiquinone + NADH + H+ => Ubiquinol + NAD+. Ubiquinone + NADH + H+ + 4 H+ <=> Ubiquinol + NAD+ + 4 H+ (R11945, EC 7.1.1.2). Catalysed by NADH-quinone oxidoreductase subunit H: nuoH (PF027_00715).
* Phosphoenolpyruvate <=> Pyruvate. Nucleoside triphosphate + Pyruvate <=> NDP + Phosphoenolpyruvate (R02320, EC 2.7.1.40). Catalysed by pyruvate kinase: pyk.
* GDP <=> GTP. GTP + Pyruvate <=> GDP + Phosphoenolpyruvate (R00430, EC 2.7.1.40). Catalysed by pyruvate kinase: pyk.
* dATP <=> dADP. dATP + Pyruvate <=> dADP + Phosphoenolpyruvate (R01138, EC 2.7.1.40). Catalysed by pyruvate kinase: pyk.
* dCTP <=> dUTP. dCTP + H2O <=> dUTP + Ammonia (R02325, EC 3.5.4.13). Catalysed by dCTP deaminase: dcd (PF027_07150).
* dGDP <=> dGTP. dGTP + Pyruvate <=> dGDP + Phosphoenolpyruvate (R01858, EC 2.7.1.40). Catalysed by pyruvate kinase: pyk.
* ITP <=> IDP. ATP + IDP <=> ADP + ITP (R00722, EC 2.7.4.6). Catalysed by nucleoside-diphosphate kinase: ndk.
* Glutaminyl-tRNA <=> L-Glutamyl-tRNA(Gln). Glutaminyl-tRNA + L-Glutamate + Orthophosphate + ADP <=> L-Glutamyl-tRNA(Gln) + L-Glutamine + ATP + H2O (R03905, EC 6.3.5.7). Catalysed by aspartyl-tRNA(Asn)/glutamyl-tRNA(Gln) amidotransferase subunit B: gatB (PF027_01800).
* L-Glutamyl-tRNA(Gln) <=> L-Glutamate. ATP + L-Glutamate + tRNA(Gln) <=> AMP + Diphosphate + L-Glutamyl-tRNA(Gln) (R03651, EC 6.1.1.24). Catalysed by nondiscriminating glutamyl-tRNA synthetase: gltX.

## Other genes on the map
* atpA (PF027_01090): F-type H+/Na+-transporting ATPase subunit alpha [K02111; EC 7.1.2.2, 7.2.2.1]
* atpD (PF027_01100): F-type H+/Na+-transporting ATPase subunit beta [K02112; EC 7.1.2.2, 7.2.2.1]
* atpC (PF027_01105): F-type H+-transporting ATPase subunit epsilon [K02114]

## Modules complete in this genome
* Isoleucine biosynthesis, threonine => 2-oxobutanoate => isoleucine (M00570)
* UDP-GlcNAc biosynthesis, prokaryotes, Fru-6P => UDP-GlcNAc (M00909)
